M14_S347.asm1 (Gibbons-Lab/2023_cdiff_venturelli): Phenylalanine, tyrosine and tryptophan biosynthesis
Organism: an organism or community that the file does not name
6 reactions and 7 genes.
The model file names no subsystems; reactions are grouped by the subsystem or pathway that their identifiers have in BiGG, VMH, KEGG or MetaCyc, so a group may be only a fragment of its pathway.

- L-Glutamate + H+ + Prephenate <=> L-Arogenate + 2-Oxoglutarate in the cytosol. Prephenate transaminase, no gene assigned.
- L-Arogenate + NAD+ => CO2 + H+ + NADH + L-Tyrosine in the cytosol. ARNO, encoded by M14_S347_k141_189_13.
- L-Arogenate => CO2 + H2O + L-Phenylalanine in the cytosol. L-Arogenate hydro-lyase (EC 4.2.1.51, 4.2.1.91), encoded by M14_S347_k141_189_16.
- 3-(4-Hydroxyphenyl)pyruvate + H+ <=> 4-Hydroxyphenylacetaldehyde + CO2 in the cytosol. C4HP, encoded by M14_S347_k141_162_40.
- 4-Hydroxyphenylacetate + H+ => CO2 + 4-methylphenol in the cytosol. HPH4CL, encoded by M14_S347_k141_6_177 and M14_S347_k141_6_178 and M14_S347_k141_6_179.
- 3-Dehydroshikimate + H+ + NADH => NAD+ + Shikimate in the cytosol. SKDH_1, encoded by M14_S347_k141_134_12.

Genes: M14_S347_k141_189_13, M14_S347_k141_189_16, M14_S347_k141_162_40, M14_S347_k141_6_177, M14_S347_k141_6_178, M14_S347_k141_6_179, M14_S347_k141_134_12